One subsystem of Path2Models BMID000000141076, a genome-scale metabolic model of Thermodesulfatator indicus (strain DSM 15286 / JCM 11887 / CIR29812): 35 reactions and 47 genes.
The model assigns no subsystems; reactions are grouped by the KEGG pathway of their KEGG reaction, so a group may be only a fragment of its pathway. Arrows are two-way because the pipeline did not curate directions.

reaction | equation | compartment | EC | gene rule | PMID
D-fructose-1,6-bisphosphate D-glyceraldehyde-3-phosphate-lyase (glycerone-phosphate-forming) | D-fructofuranose 1,6-bisphosphate(4-) ⇌ D-glyceraldehyde 3-phosphate + glycerone phosphate | intracellular | 4.1.2.13 | Thein_1892 | -
D-glyceraldehyde-3-phosphate:NAD+ oxidoreductase (phosphorylating) | H(+) + NADH(2-) + 3-phosphonato-D-glyceroyl phosphate(4-) ⇌ D-glyceraldehyde 3-phosphate + NAD(+) + phosphate | intracellular | 1.2.1.12, 1.2.1.13, 1.2.1.59 | Thein_1408 or Thein_1410 or MetaCyc_GI6G_1442_MONOMER or MetaCyc_GI6G_1444_MONOMER | -
D-glyceraldehyde-3-phosphate aldose-ketose-isomerase | glycerone phosphate ⇌ D-glyceraldehyde 3-phosphate | intracellular | 5.3.1.1 | Thein_1412 or MetaCyc_GI6G_1446_MONOMER | -
D-glyceraldehyde-3-phosphate:ferredoxin oxidoreductase | 2 H(+) + 3-phospho-D-glycerate + 2 reduced ferredoxin ⇌ 2 oxidized ferredoxin + H2O + D-glyceraldehyde 3-phosphate | intracellular | 1.2.7.5, 1.2.7.6 | Thein_2108 or Thein_2110 | -
D-glyceraldehyde-3-phosphate:NADP+ oxidoreductase (phosphorylating) | H(+) + 3-phosphonato-D-glyceroyl phosphate(4-) + NADPH ⇌ NADP(+) + D-glyceraldehyde 3-phosphate + phosphate | intracellular | 1.2.1.13, 1.2.1.59 | Thein_1408 or Thein_1410 | -
D-glyceraldehyde 3-phosphate:NADP+ oxidoreductase | H2O + NADP(+) + D-glyceraldehyde 3-phosphate ⇌ 2 H(+) + 3-phospho-D-glycerate + NADPH | intracellular | 1.2.1.9 | Thein_2108 or Thein_2110 | -
2-Phospho-D-glycerate 2,3-phosphomutase | 3-phospho-D-glycerate ⇌ 2-phospho-D-glycerate | intracellular | 5.4.2.1, 5.4.2.4 | Thein_0200 or Thein_1014 or Thein_1201 or Thein_2014 or MetaCyc_GI6G_1232_MONOMER or MetaCyc_GI6G_202_MONOMER or MetaCyc_GI6G_1043_MONOMER or MetaCyc_GI6G_2070_MONOMER | -
2-phospho-D-glycerate hydro-lyase (phosphoenolpyruvate-forming) | H2O + phosphoenolpyruvate ⇌ 2-phospho-D-glycerate | intracellular | 4.2.1.11 | Thein_2170 or MetaCyc_GI6G_2226_MONOMER | -
ATP:3-phospho-D-glycerate 1-phosphotransferase | 3-phosphonato-D-glyceroyl phosphate(4-) + ADP ⇌ 3-phospho-D-glycerate + ATP | intracellular | 2.7.2.3 | Thein_1411 or MetaCyc_GI6G_1445_MONOMER | -
pyruvate:ferredoxin 2-oxidoreductase (CoA-acetylating) | H(+) + CO(2) + reduced ferredoxin + acetyl-CoA(4-) ⇌ CoA + oxidized ferredoxin + pyruvate | intracellular | 1.2.7.-, 1.2.7.1 | Thein_1418 or Thein_1419 or Thein_1420 or Thein_1421 or MetaCyc_GI6G_1452_MONOMER or MetaCyc_GI6G_1453_MONOMER | -
pyruvate:thiamin diphosphate acetaldehydetransferase (decarboxylating) | H(+) + H(+) + pyruvate + Thiamine diphosphate ⇌ CO(2) + 2-Hydroxyethyl-ThPP | intracellular | 1.2.4.1, 2.2.1.6, 4.1.1.1 | Thein_1918 or Thein_1919 or Thein_1418 or Thein_1419 or Thein_1420 or Thein_1421 | -
R03270 | H(+) + [Dihydrolipoyllysine-residue acetyltransferase] S-acetyldihydrolipoyllysine + Thiamine diphosphate ⇌ 2-Hydroxyethyl-ThPP + Enzyme N6-(lipoyl)lysine | intracellular | 1.2.4.1 | Thein_1418 or Thein_1419 or Thein_1420 or Thein_1421 | -
enzyme N6-(dihydrolipoyl)lysine:NAD+ oxidoreductase | H(+) + NADH(2-) + Enzyme N6-(lipoyl)lysine ⇌ dihydrolipoylprotein + NAD(+) | intracellular | 1.8.1.4 | Thein_1418 or Thein_1419 or Thein_1420 or Thein_1421 | -
acetyl-CoA:enzyme N6-(dihydrolipoyl)lysine S-acetyltransferase | dihydrolipoylprotein + acetyl-CoA(4-) ⇌ CoA + [Dihydrolipoyllysine-residue acetyltransferase] S-acetyldihydrolipoyllysine | intracellular | 2.3.1.12 | Thein_1418 or Thein_1419 or Thein_1420 or Thein_1421 | -
ATP:oxaloacetate carboxy-lyase (transphosphorylating;phosphoenolpyruvate-forming) | CO(2) + ADP + phosphoenolpyruvate ⇌ ATP + oxaloacetate | intracellular | 4.1.1.49 | Thein_1767 or MetaCyc_GI6G_1812_MONOMER | -
GTP:oxaloacetate carboxy-lyase (adding GTP;phosphoenolpyruvate-forming) | H(+) + oxaloacetate + GTP ⇌ CO(2) + GDP(2-) + phosphoenolpyruvate | intracellular | 4.1.1.32 | Thein_1767 or MetaCyc_GI6G_1812_MONOMER | -
ITP:oxaloacetate carboxy-lyase (adding ITP; phosphoenolpyruvate-forming) | H(+) + CO(2) + phosphoenolpyruvate + IDP ⇌ ITP(3-) + oxaloacetate | intracellular | 4.1.1.32, 4.1.1.49 | Thein_1767 | -
ATP:pyruvate 2-O-phosphotransferase | pyruvate + ATP ⇌ H(+) + ADP + phosphoenolpyruvate | intracellular | 2.7.1.40 | Thein_0798 or Thein_0024 or Thein_2065 | -
ATP:D-fructose-6-phosphate 1-phosphotransferase | H(+) + D-fructofuranose 1,6-bisphosphate(4-) + ADP ⇌ ATP + beta-D-fructofuranose 6-phosphate(2-) | intracellular | 2.7.1.11 | Thein_0888 or Thein_1892 or MetaCyc_GI6G_911_MONOMER | -
D-Fructose-1,6-bisphosphate 1-phosphohydrolase | H2O + D-fructofuranose 1,6-bisphosphate(4-) ⇌ beta-D-fructofuranose 6-phosphate(2-) + phosphate | intracellular | 3.1.3.11 | Thein_1892 or Thein_0888 | -
alpha-D-Glucose 6-phosphate ketol-isomerase | beta-D-fructofuranose 6-phosphate(2-) ⇌ alpha-D-glucose 6-phosphate(2-) | intracellular | 5.3.1.9 | Thein_0049 | -
alpha-D-Glucose 1-phosphate 1,6-phosphomutase | alpha-D-glucose 6-phosphate(2-) ⇌ alpha-D-glucose 1-phosphate(2-) | intracellular | 5.4.2.10, 5.4.2.2, 5.4.2.5, 5.4.2.6, 5.4.2.8 | Thein_2165 or MetaCyc_GI6G_2221_MONOMER | -
alpha-D-Glucose 6-phosphate ketol-isomerase | alpha-D-glucose 6-phosphate(2-) ⇌ beta-D-glucose 6-phosphate(2-) | intracellular | 5.1.3.15, 5.3.1.9 | Thein_0049 | -
D-glucose-6-phosphate aldose-ketose-isomerase | beta-D-fructofuranose 6-phosphate(2-) ⇌ beta-D-glucose 6-phosphate(2-) | intracellular | 5.3.1.9 | Thein_0049 or MetaCyc_GI6G_50_MONOMER | -
ATP:beta-D-glucose 6-phosphotransferase | H(+) + beta-D-glucose 6-phosphate(2-) + ADP ⇌ beta-D-glucose + ATP | intracellular | 2.7.1.1, 2.7.1.2 | Thein_0091 or MetaCyc_GI6G_92_MONOMER | -
Polyphosphate:D-glucose 6-phosphotransferase | beta-D-glucose + an oligophosphate ⇌ an oligophosphate + beta-D-glucose 6-phosphate(2-) | intracellular | 2.7.1.63 | Thein_0091 | -
Polyphosphate:D-glucose 6-phosphotransferase | an oligophosphate + alpha-D-glucose ⇌ an oligophosphate + alpha-D-glucose 6-phosphate(2-) | intracellular | 2.7.1.63 | Thein_0091 | -
ATP:alpha-D-glucose 6-phosphotransferase | H(+) + alpha-D-glucose 6-phosphate(2-) + ADP ⇌ ATP + alpha-D-glucose | intracellular | 2.7.1.1, 2.7.1.2 | Thein_0091 | -
alpha-D-Glucose 6-phosphate phosphohydrolase | H2O + alpha-D-glucose 6-phosphate(2-) ⇌ phosphate + alpha-D-glucose | intracellular | 3.1.3.9 | Thein_0091 | -
ADP:D-glucose 6-phosphotransferase | H(+) + AMP + alpha-D-glucose 6-phosphate(2-) ⇌ ADP + alpha-D-glucose | intracellular | 2.7.1.147 | Thein_0091 | -
D-glucose 1-epimerase | beta-D-glucose ⇌ alpha-D-glucose | intracellular | 5.1.3.3 | - | -
ADP:D-glucose 6-phosphotransferase | H(+) + AMP + beta-D-glucose 6-phosphate(2-) ⇌ beta-D-glucose + ADP | intracellular | 2.7.1.147 | Thein_0091 | -
ADP:D-fructose-6-phosphate 1-phosphotransferase | H(+) + AMP + D-fructofuranose 1,6-bisphosphate(4-) ⇌ ADP + beta-D-fructofuranose 6-phosphate(2-) | intracellular | 2.7.1.146 | Thein_0888 or Thein_1892 | -
Acetate:CoA ligase (AMP-forming) | diphosphate(3-) + AMP + acetyl-CoA(4-) ⇌ CoA + acetate + ATP | intracellular | 6.2.1.1 | Thein_0153 or Thein_1244 or MetaCyc_GI6G_155_MONOMER or MetaCyc_GI6G_1276_MONOMER | -
Acetate:CoA ligase (ADP-forming) | CoA + acetate + ATP ⇌ acetyl-CoA(4-) + ADP + phosphate | intracellular | 6.2.1.13 | Thein_0153 or Thein_1244 or MetaCyc_GI6G_361_MONOMER | -

Genes: Thein_1892, Thein_2170, MetaCyc_GI6G_2226_MONOMER, Thein_0200, Thein_1014, Thein_1201, Thein_2014, MetaCyc_GI6G_1232_MONOMER, MetaCyc_GI6G_202_MONOMER, MetaCyc_GI6G_1043_MONOMER, MetaCyc_GI6G_2070_MONOMER, Thein_1408, Thein_1410, MetaCyc_GI6G_1442_MONOMER, MetaCyc_GI6G_1444_MONOMER, Thein_1412, MetaCyc_GI6G_1446_MONOMER, Thein_0888, MetaCyc_GI6G_911_MONOMER, Thein_0049, Thein_2165, MetaCyc_GI6G_2221_MONOMER, MetaCyc_GI6G_50_MONOMER, Thein_0091, MetaCyc_GI6G_92_MONOMER, Thein_1411, MetaCyc_GI6G_1445_MONOMER, Thein_1418, Thein_1419, Thein_1420, Thein_1421, MetaCyc_GI6G_1452_MONOMER, MetaCyc_GI6G_1453_MONOMER, Thein_2108, Thein_2110, Thein_0153, Thein_1244, MetaCyc_GI6G_155_MONOMER, MetaCyc_GI6G_1276_MONOMER, Thein_1918, Thein_1919, Thein_0798, Thein_0024, Thein_2065, Thein_1767, MetaCyc_GI6G_1812_MONOMER, MetaCyc_GI6G_361_MONOMER

Subsystem: Glycolysis / Gluconeogenesis